Galactose metabolism in Corynebacterium urealyticum DSM 7111
Subsystem of Path2Models BMID000000142317, a genome-scale metabolic model of Corynebacterium urealyticum DSM 7111. It holds 10 reactions and 6 genes.
The model assigns no subsystems; reactions are grouped by the KEGG pathway of their KEGG reaction, so a group may be only a fragment of its pathway. Arrows are two-way because the pipeline did not curate directions.

- H(+) + alpha-D-glucose 6-phosphate(2-) + ADP ⇌ ATP + alpha-D-glucose in the intracellular. ATP:alpha-D-glucose 6-phosphotransferase (EC 2.7.1.1, 2.7.1.2), encoded by CU7111_1210 or CU7111_0888.
- H2O + alpha-D-glucose 6-phosphate(2-) ⇌ phosphate + alpha-D-glucose in the intracellular. alpha-D-Glucose 6-phosphate phosphohydrolase (EC 3.1.3.9), encoded by CU7111_0888 or CU7111_1210.
- H(+) + diphosphate(3-) + UDP-D-glucose(2-) ⇌ H(+) + UTP (3-) + alpha-D-glucose 1-phosphate(2-) in the intracellular. UTP:alpha-D-glucose-1-phosphate uridylyltransferase (EC 2.7.7.9), encoded by CU7111_0533.
- 2 H(+) + D-tagatose 1,6-bisphosphate + UDP ⇌ UTP (3-) + D-tagatofuranose 6-phosphate(2-) in the intracellular. UTP:D-Tagatose 6-phosphate 1-phosphotransferase (EC 2.7.1.11), encoded by CU7111_0726.
- H(+) + D-tagatose 1,6-bisphosphate + ADP ⇌ ATP + D-tagatofuranose 6-phosphate(2-) in the intracellular. ATP:D-tagatose-6-phosphate 1-phosphotransferase (EC 2.7.1.11, 2.7.1.144, 2.7.1.145, 2.7.1.56), encoded by CU7111_0726.
- 2 H(+) + D-tagatose 1,6-bisphosphate + CDP ⇌ CTP(3-) + D-tagatofuranose 6-phosphate(2-) in the intracellular. CTP:D-Tagatose 6-phosphate 1-phosphotransferase (EC 2.7.1.11), encoded by CU7111_0726.
- 2 H(+) + D-tagatose 1,6-bisphosphate + IDP ⇌ ITP(3-) + D-tagatofuranose 6-phosphate(2-) in the intracellular. ITP:D-Tagatose 6-phosphate 1-phosphotransferase (EC 2.7.1.11), encoded by CU7111_0726.
- stachyose + H2O ⇌ beta-D-fructofuranose + manninotriose in the intracellular. Stachyose fructohydrolase (EC 3.2.1.26), encoded by CU7111_0658.
- H2O + raffinose ⇌ melibiose + beta-D-fructofuranose in the intracellular. Raffinose fructohydrolase (EC 3.2.1.26), encoded by CU7111_0658.
- UDP-D-glucose(2-) ⇌ UDP-alpha-D-galactose in the intracellular. UDP-glucose 4-epimerase (EC 5.1.3.2), encoded by CU7111_0878.